Cardiolipin Biosynthesis CL(8:0/18:2(9Z,11Z)/18:2(9Z,11Z)/19:0) (SMP0241822)

Organism: Homo sapiens
Category: Metabolite Pathway / Metabolic

Description:
Cardiolipin (CL) is an important component of the inner mitochondrial membrane where it constitutes about 20% of the total lipid composition. It is essential for the optimal function of numerous enzymes that are involved in mitochondrial energy metabolism (Wikipedia). Cardiolipin biosynthesis occurs mainly in the mitochondria, but there also exists an alternative synthesis route for CDP-diacylglycerol that takes place in the endoplasmic reticulum. This second route may supplement this pathway. All membrane-localized enzymes are coloured dark green in the image. First, dihydroxyacetone phosphate (or glycerone phosphate) from glycolysis is used by the cytosolic enzyme glycerol-3-phosphate dehydrogenase [NAD(+)] to synthesize sn-glycerol 3-phosphate. Second, the mitochondrial outer membrane enzyme glycerol-3-phosphate acyltransferase esterifies an acyl-group to the sn-1 position of sn-glycerol 3-phosphate to form 1-acyl-sn-glycerol 3-phosphate (lysophosphatidic acid or LPA). Third, the enzyme 1-acyl-sn-glycerol-3-phosphate acyltransferase converts LPA into phosphatidic acid (PA or 1,2-diacyl-sn-glycerol 3-phosphate) by esterifying an acyl-group to the sn-2 position of the glycerol backbone. PA is then transferred to the inner mitochondrial membrane to continue cardiolipin synthesis. Fourth, magnesium-dependent phosphatidate cytidylyltransferase catalyzes the conversion of PA into CDP-diacylglycerol. Fifth, CDP-diacylglycerol--glycerol-3-phosphate 3-phosphatidyltransferase synthesizes phosphatidylglycerophosphate (PGP). Sixth, phosphatidylglycerophosphatase and protein-tyrosine phosphatase dephosphorylates PGP to form phosphatidylglycerol (PG). Last, cardiolipin synthase catalyzes the synthesis of cardiolipin by transferring a phosphatidyl group from a second CDP-diacylglycerol to PG. It requires a divalent metal cation cofactor.

Proteins:
Glycerol-3-phosphate dehydrogenase [NAD(+)], cytoplasmic (GPD1, P21695); 1-Acyl-sn-glycerol-3-phosphate acyltransferase epsilon (AGPAT5, Q9NUQ2); Phosphatidate cytidylyltransferase 2 (CDS2, O95674); CDP-diacylglycerol--glycerol-3-phosphate 3-phosphatidyltransferase, mitochondrial (PGS1, Q32NB8); Phosphatidylglycerophosphatase and protein-tyrosine phosphatase 1 (PTPMT1, Q8WUK0); Cardiolipin synthase (CRLS1, Q9UJA2); Glycerol-3-phosphate acyltransferase

Genes in the diagram:
GPAM

Metabolites:
(9Z,11Z)-Octadecadienoyl-CoA; Coenzyme A; Cytidine monophosphate; Cytidine triphosphate; Dihydroxyacetone phosphate; Glycerol 3-phosphate; Hydrogen Ion; LysoPA(8:0/0:0); NAD; NADH; Octanoyl-CoA; PG(16:0/16:0); Phosphate; Pyrophosphate; Water

Reactions among these elements:
1. Dihydroxyacetone phosphate + NADH => Glycerol 3-phosphate + NAD; catalysed by Glycerol-3-phosphate dehydrogenase [NAD(+)], cytoplasmic (GPD1)
2. Octanoyl-CoA + Glycerol 3-phosphate => Coenzyme A + LysoPA(8:0/0:0); catalysed by Glycerol-3-phosphate acyltransferase (GPAM)

References:
PMID 16678169, PMID 21173190, PMID 22409430, PMID 16460752, PMID 24549054, PMID 7772607, PMID 14702039, PMID 17974005